# De Novo Triacylglycerol Biosynthesis TG(20:3(5Z,8Z,11Z)/14:0/18:3(6Z,9Z,12Z)) (SMP0022998, PW023873)

Organism: Homo sapiens
Category: Metabolic

## Description
A triglyceride (TG, triacylglycerol, TAG, or triacylglyceride) is an ester derived from glycerol and three fatty acids. Triglycerides are the main constituents of body fat in humans and other animals, as well as vegetable fat. They are also present in the blood to enable the bidirectional transference of adipose fat and blood glucose from the liver, and are a major component of human skin oils. (Wikipedia) De novo biosynthesis of triglycerides is also known as the phosphatidic acid pathway, and it is mainly associated with the liver and adipose tissue. All membrane-localized enzymes are coloured dark green in the image. First, dihydroxyacetone phosphate (or glycerone phosphate) from glycolysis is used by the cytosolic enzyme glycerol-3-phosphate dehydrogenase [NAD(+)] to synthesize sn-glycerol 3-phosphate. Second, the mitochondrial outer membrane enzyme glycerol-3-phosphate acyltransferase esterifies an acyl-group to the sn-1 position of sn-glycerol 3-phosphate to form 1-acyl-sn-glycerol 3-phosphate (lysophosphatidic acid or LPA). The next three steps are localized to the endoplasmic reticulum membrane. The enzyme 1-acyl-sn-glycerol-3-phosphate acyltransferase converts LPA into phosphatidic acid (1,2-diacyl-sn-glycerol 3-phosphate) by esterifying an acyl-group to the sn-2 position of the glycerol backbone. Next, magnesium-dependent phosphatidate phosphatase catalyzes the conversion of phosphatidic acid into diacylglycerol. Last, the enzyme diacylglycerol O-acyltransferase synthesizes triacylglycerol from diacylglycerol and a fatty acyl-CoA.

## Reactions and transport
1. NADH + Dihydroxyacetone phosphate + Hydrogen Ion => NAD + Glycerol 3-phosphate; catalysed by Glycerol-3-phosphate dehydrogenase [NAD(+)], cytoplasmic (GPD1)
2. Meadoyl-CoA + Glycerol 3-phosphate => Coenzyme A + LPA(20:3(5Z,8Z,11Z)/0:0); catalysed by Glycerol-3-phosphate acyltransferase 1, mitochondrial (GPAM)
3. Tetradecanoyl-CoA + LPA(20:3(5Z,8Z,11Z)/0:0) => Coenzyme A + PA(20:3(5Z,8Z,11Z)/14:0); catalysed by 1-acyl-sn-glycerol-3-phosphate acyltransferase alpha (AGPAT1)
4. Water + PA(20:3(5Z,8Z,11Z)/14:0) => DG(20:3(5Z,8Z,11Z)/14:0/0:0) + Phosphate; catalysed by Phosphatidate phosphatase LPIN1 (LPIN1)
5. DG(20:3(5Z,8Z,11Z)/14:0/0:0) + gamma-Linolenoyl-CoA => Coenzyme A + TG(20:3(5Z,8Z,11Z)/14:0/18:3(6Z,9Z,12Z)); catalysed by Diacylglycerol O-acyltransferase 1 (DGAT1)

## Linked pathways
Glycolysis via Dihydroxyacetone phosphate

## Proteins
Glycerol-3-phosphate acyltransferase 1, mitochondrial (GPAM, Q9HCL2); Glycerol-3-phosphate dehydrogenase [NAD(+)], cytoplasmic (GPD1, P21695); 1-acyl-sn-glycerol-3-phosphate acyltransferase alpha (AGPAT1, Q99943); Diacylglycerol O-acyltransferase 1 (DGAT1, O75907); Phosphatidate phosphatase LPIN1 (LPIN1, Q14693)

## Metabolites
Coenzyme A; DG(20:3(5Z,8Z,11Z)/14:0/0:0); Dihydroxyacetone phosphate; Glycerol 3-phosphate; Hydrogen Ion; LPA(20:3(5Z,8Z,11Z)/0:0); Meadoyl-CoA; NAD; NADH; PA(20:3(5Z,8Z,11Z)/14:0); Phosphate; TG(20:3(5Z,8Z,11Z)/14:0/18:3(6Z,9Z,12Z)); Tetradecanoyl-CoA; Water; gamma-Linolenoyl-CoA

## References
PMID 18238778, PMID 21873652, PMID 16214399, PMID 8944226, PMID 24549054, PMID 7772607, PMID 14702039, PMID 17974005